Pyruvate metabolism in an organism or community that the file does not name
Subsystem of bin6.mdl (vicru93/Community-scale-metabolic-modelling-in-AD), a genome-scale metabolic model of an organism or community that the file does not name. It holds 5 reactions and 9 genes.
The model file names no subsystems; reactions are grouped by the subsystem or pathway that their identifiers have in BiGG, VMH, KEGG or MetaCyc, so a group may be only a fragment of its pathway.

- ATP + Phosphate + Pyruvate -> PPi + AMP + Phosphoenolpyruvate + 2 H+ in the cytosol. ATP:pyruvate,phosphate phosphotransferase (EC 2.7.9.1), encoded by bin6.fa_assembly.RAST.CDS.2341_mRNA and bin6.fa_assembly.RAST.CDS.2341 and bin6.fa_assembly.RAST.CDS.1284 and bin6.fa_assembly.RAST.CDS.1284_mRNA.
- H2O + CO2 + Phosphoenolpyruvate -> Phosphate + Oxaloacetate + H+ in the cytosol. phosphate:oxaloacetate carboxy-lyase (adding phosphate;phosphoenolpyruvate-forming) (EC 4.1.1.31), no gene assigned.
- H2O + Acetylphosphate -> Phosphate + Acetate + H+ in the cytosol. Acetyl phosphate phosphohydrolase (EC 3.6.1.7), encoded by bin6.fa_assembly.RAST.CDS.3181.
- H2O + (R)-S-Lactoylglutathione -> GSH + H+ + D-Lactate in the cytosol. (R)-S-Lactoylglutathione hydrolase (EC 3.1.2.6), encoded by bin6.fa_assembly.RAST.CDS.184_mRNA and bin6.fa_assembly.RAST.CDS.184.
- CoA + Pyruvate -> Acetyl-CoA + Formate in the cytosol. Acetyl-CoA:formate C-acetyltransferase (EC 2.3.1.54), encoded by bin6.fa_assembly.RAST.CDS.364 and bin6.fa_assembly.RAST.CDS.364_mRNA.